alpha-Linolenic acid metabolism in Legionella wadsworthii
Subsystem of 28088.5 (emmamglass/ProbioticsAndWomensHealth), a genome-scale metabolic model of Legionella wadsworthii. It holds 6 reactions and 2 genes.
The model file names no subsystems; reactions are grouped by the subsystem or pathway that their identifiers have in BiGG, VMH, KEGG or MetaCyc, so a group may be only a fragment of its pathway.
Gene identifiers with a prefix, such as pfo:Pfl01_2861, appear to be sequence matches in KEGG and can belong to other species.

1. rxn07686, EC 1.3.3.6
   FAD + OPC4-CoA <=> trans-2-Enoyl-OPC4-CoA + FADH2  (cytosol)
   Genes: pfo:Pfl01_2861

2. rxn07678, EC 1.3.3.6
   OPC8-CoA + FAD <=> trans-2-Enoyl-OPC8-CoA + FADH2  (cytosol)
   Genes: pfo:Pfl01_2861

3. rxn07682, EC 1.3.3.6
   OPC6-CoA + FAD <=> trans-2-Enoyl-OPC6-CoA + FADH2  (cytosol)
   Genes: pfo:Pfl01_2861

4. rxn07689, EC 2.3.1.16
   (+)-7-Isojasmonic acid CoA + Acetyl-CoA <=> 3-Oxo-OPC4-CoA + CoA  (cytosol)
   Genes: lcj:NCTC11976_02018

5. rxn07681, EC 2.3.1.16
   OPC6-CoA + Acetyl-CoA <=> 3-Oxo-OPC8-CoA + CoA  (cytosol)
   Genes: lcj:NCTC11976_02018

6. rxn07685, EC 2.3.1.16
   OPC4-CoA + Acetyl-CoA <=> 3-Oxo-OPC6-CoA + CoA  (cytosol)
   Genes: lcj:NCTC11976_02018